Exchange/demand reactions in Homo sapiens
Subsystem of blankName (saracardoso/Metabolic_Models), a genome-scale metabolic model of Homo sapiens. It holds 1497 reactions.

1. Transport of Myo-Inositol 1-Phosphate, Proton Symport
   H+ [extracellular] + inositol-1-phosphate [extracellular] ⇌ H+ [cytosol] + inositol-1-phosphate [cytosol]
   Evidence: PMID 8145081

Boundary reactions, extracellular, closed by default: benzo[a]pyrene; naphthalene; aflatoxin B1; trichloroethene; bromobenzene; 7,12-dimethylbenz[a]anthracene; 1-nitronaphthalene; 1,1-dichloroethylene; 1,2-dibromoethane; chylomicron; SMCFA-blood-pool; heptylic acid; undecylic acid; NEFA blood pool in; VLDL; LDL; HDL remnant; NEFA blood pool out; phospholipids extracellular pool; PNP; heme; dihydroneopterin; heparan sulfate proteoglycan; hyaluronan biosynthesis, precursor 1; LPL; chitin-component; 10-formyl-THF; 10-formyl-THF-glu(5); 10-formyl-THF-glu(6); 10-formyl-THF-glu(7); fatty acid pool; 24R,25-dihyoxyvitamin D2; (24R)-24,25-dihydroxycalciol; 4-nitrocatechol; 4-hydroxy-tolbutamide; 4-nitrophenyl-sulfate; 5alpha-dihydrotestosterone-sulfate; pentaglutamyl-folate(THF); hexaglutamyl-folate(DHF); 6beta-hydroxytestosterone; hexaglutamyl-folate(THF); heptaglutamyl-folate(THF); type III A glycolipid; type IIIAb; N-acetylglucosamine; acetylcholine; sialyl(1,3)-sialyl(2,6)-galactosylgloboside; sialyl(2,3)-sialyl(2,6)-galactosylgloboside; VI3NeuAc-nLc6Cer; alpha-pinene-oxide; (+)-alpha-pinene; bilirubin-monoglucuronoside; coumarin; deoxyadenosine; deoxyguanosine; digalactosylceramidesulfate; 2,6-dimethylheptanoyl-carnitine; deoxyribose; aflatoxin B1-exo-8,9-epoxide; estrone-glucuronide; glycolipid; fucacgalfucgalacglcgalgluside heparan sulfate; fucfuc132galacglcgal14acglcgalgluside heparan sulfate; fucfucfucgalacglcgal14acglcgalgluside heparan sulfate; lacto-N-fucopentaosyl-III-ceramide; fucgalfucgalacglcgalgluside heparan sulfate; fucosyl-galactosylgloboside; gal-glcnac-gal-globoside; galfuc12gal14acglcgalgluside heparan sulfate; galfucgalacglcgal14acglcgalgluside heparan sulfate; galgalfucfucgalacglcgalacglcgal14acglcgalgluside heparan sulfate; galgalgalthcrm heparan sulfate; GD1beta; GP1c; GQ1b; guanine; umbelliferone; 6-hydroxypaclitaxel; IDP; leukotriene A4; maltose; maltotriose; 3-mercaptolactate-cysteine-disulfide; nifedipine; hydroxy-nifedipine; O2-; hydroxide; (1R,2S)-naphthalene 1,2-oxide; perillyl alcohol; sphingosylphosphorylcholine; starch structure 1; starch structure 2; paclitaxel; thymine; tolbutamide; trehalose; 3,5,3-triiodothyronine-4-sulfate; testosterone sulfate; tyramine-O-sulfate; 12-hydroxydodecanoic acid; 14-hydroxytetradecanoic acid; 16-hydroxyhexadecanoic acid; phenylacetylglycine; itaconate; hyodeoxycholate; glycodeoxycholate; 4-nitrophenyl-phosphate; 5-L-gamma-glutamyl; agmatine; G00086; spermine dialdehyde; G00079; G00082; G00083; glcnac-alpha-1,4-core 2; eumelanin; core 5; core 7; core 8; 4-hydroxyretinoic acid; dolichol; albumin; Fatty Acid 9-Cis-Retinol; ceramide-1P pool; Ley Glycolipid; Leb Glycolipid; glycogenin G4G7; Glycogen, Structure 4 (Glycogenin-1,6-{2[1,4-Glc], [1,4-Glc]}); Glycogen, Structure 5 (Glycogenin-2[1,4-Glc]); (6Z,9Z)-octadecadienoic acid; 2-lysolecithin pool; PE-LD pool; 6-[(1S,2R)-1,2-dihydroxy-3-triphosphooxypropyl]-7,8-dihydropterin; dTMP; dTTP; isomaltose; 3-keto-beta-D-galactose; lactose-6-phosphate; gamma-glutamyl-beta-cyanoalanine; gamma-glutamyl-3-aminopropiononitrile; prostaglandin H2; prostaglandin I2; dTDP; L-3-cyanoalanine; antichymotrypsin; fibrinogen; haptoglobin; plasminogen; prothrombin; reverse triiodthyronine.

Boundary reactions, extracellular, closed by default: prostaglandin B1; prostaglandin C1; prostaglandin C2; prostaglandin G2; malonyl-CoA; eicosanoyl-CoA; CoA; 3-oxodocosanoyl-CoA; spermine monoaldehyde; spermidine monoaldehyde 2; spermidine dialdehyde; spermidine monoaldehyde 1; maltopentaose; beta-casomorphin; beta-casomorphin (1-6); neocasomorphin; neocasomorphin (1-5); apelin-13; apelin-(1-12); maltoheptaose; maltononaose; kinetensin; kinetensin 1-7; kinetensin 1-8; neuromedin N; neuromedin N(1-4); kinetensin 1-3; kinetensin 4-8; N-acetyl-seryl-aspartyl-lysyl-proline; N-acetyl-seryl-aspartate; lysyl-proline; hypochlorite; UDP-galactose; D-galactosyl-N-acylsphingosine; alloxan; alpha-CEHC-glucuronide; 3-carboxy-alpha-chromanol; Lauroyl Carnitine; Tetradecadienoyl Carnitine; D-alanyl-D-alanine; Beta-Glucans; Beta Glucan-Glycocholate Complex; Beta Glucan-Taurocholic Acid Complex; Beta Glucan-Taurodeoxycholic Acid Complex; Gums; Guar Gum-Deoxyxholic Acid Complex; Guar Gum-Glycocholate Complex; Guar Gum-Taurocholic Acid Complex; Leucyl-Glycine; Pectin; Pectin-Deoxycholic Acid Complex; Pectin-Glycocholate Complex; Pectin-Taurocholic Acid Complex; Psyllium; Psillium-Glycocholic Acid Complex; Psyllium-Taurocholic Acid Complex; Psyllium-Taurodeoxycholic Acid Complex; S-Sulfo-L-Cysteine; cysteamine; dephospho-CoA; hypotaurine; phosphopantetheine; pantetheine; AICAR; N-carbamoyl-L-aspartate; 3-ureidopropionate; dCMP; xanthosine-5-phosphate; nicotinate ribonucleotide; orotidine-5-phosphate; palmitoleoyl-carnitine; 3-Methyl-Thio-Propionate; 21-hydroxypregnenolone; 2-oxoadipate; 3-ureidoisobutyrate; Acetyl-L-Lysine; Acetyl-Threonine; 2-Hydroxyadipic Acid; N-acetylmethionine; lipoxin B4; N-acetyl-L-alanine; N-acetyl-L-asparagine; 5,12,20-TriHETE; (9E)-octadecenoylcarnitine; N-formimino-L-glutamate; 20-COOH-LTB4; 20-OH-LTB4; linoleic-carnitine; N-acetyl-L-aspartate; N-(omega)-hydroxyarginine; saccharopine; Cia-5,8, Tetradecadienoic Acid; threonate; 1-Vaccenoyl-Cholesterol, Cholesterol-Ester (18:1, Delta 11); 1-Linoleoyl-Cholesterol, Cholesterol-Ester (18:2, Delta 9, 12); 1-Gamma-Linolenoyl-Cholesterol, Cholesterol-Ester (18:3, Delta 6, 9, 12); Cholesteryl Arachidonate, Cholesterol-Ester (20:4, Delta 5,8,11,14); 1-Timnodnoyl-Cholesterol, Cholesterol-Ester (20:5, Delta 5,8,11,14,17); Cholesteryl Docosahexanoate, Cholesterol-Ester (22:6, Delta 4,7,10,13,16,19); Acetyl Isoleucine (Chemspider Id: 9964364); N-Acetylleucine; Acetylhomoserine; Phenylacetylglycine_phacgly; N-acetyl-L-glutamate; Glycerol 2-Phosphate; OAA; Phenyllactate; P-Cresol; P-Cresol Sulfate; Alanyl-Arginyl-Cysteine; Alanyl-Arginyl-Glycine; Alanyl-Asparaginyl-Leucine; Alanyl-Glycyl-Lysine; Alanyl-Histidyl-Alanine; Alanyl-Lysine-Threonine; Arginyl-Alanyl-Alanine; Arginyl-Alanine-Phenylalanine; Arginyl-Alanyl-Threonine; Arginyl-Arginine; Arginyl-Arginyl-Lysine; Arginyl-Arginyl-Metheonine; Arginyl-Cystinyl-Glycine; Arginyl-Cystinyl-Serine; Arginyl-Glutamyl-Glutamate; Arginyl-Glutamyl-Proline; Arginyl-Glycyl-Glycine; Arginyl-Histidyl-Threonine; Arginyl-Leucyl-Phenylalanine; Arginyl-Lysyl-Aspartate; Arginyl-Phenylalanine-Arginine; Arginyl-Prolyl-Methionine; Arginyl-Prolyl-Threonine; Arginyl-Seryl-Serine; Argtyrval; Arginyl-Valyl-Cysteine; Arginyl-Valyl-Tryptophan; Asparaginyl-Asparaginyl-Arginine; Asparaginyl-Cysteinyl-Cysteine; Asparaginyl-Methionyl-Proline; Asparaginyl-Phenylalanyl-Aspartate; Asparaginyl-Phenylalanyl-Cysteine; Asparaginyl-Tyrosyl-Glycine; Asparaginyl-Tyrosyl-Phenylalanine; Asparaginyl-Tyrosyl-Threonine; Asparaginyl-Alanyl-Arginine; Aspartyl-Asparaginyl-Glutamate; Aspartyl-Glutamate; Aspartyl-Glutamyl-Proline; Aspartyl-Glutamyl-Tryptophan; Aspartyl-Histidyl-Cysteine.

Boundary reactions, extracellular, closed by default: Aspartyl-Histidyl-Proline; Aspartyl-Lysyl-Glutamate; Aspartyl-Lysyl-Histidine; Aspartyl-Methionyl-Aspartate; Aspartyl-Prolyl-Lysine; Aspartyl-Valyl-Asparagine; Cystyl-Asparaginyl-Methionine; Cystyl-Aspartyl-Phenylalanine; Cystyl-Cysteine; Cystyl-Glutaminyl-Methionine; Cystyl-Glutamyl-Histidine; Cystyl-Glutamyl-Tryptophan; Cystyl-Leucyl-Threonine; Cystyl-Seryl-Methionine; Cystyl-Tyrosyl-Asparagine; Glutaminyl-Asparaginyl-Glutamine; Glutaminyl-Histidyl-Histidine; Glutaminyl-Histidyl-Lysine; Glutaminyl-Lysyl-Lysine; Glutaminyl-Lysyl-Tryptophan; Glutaminyl-Prolyl-Glutamate; Glutaminyl-Tryptophanyl-Glutamate; Glutaminyl-Tyrosyl-Leucine; Glutaminyl-Arginyl-Leucine; Glutaminyl-Asparaginyl-Leucine; Glutamyl-Glutamate; Glutamyl-Isoleucyl-Lysine; Glutamyl-Leucine; Glutamyl-Methionine; Glutamyl-Methioninyl-Histidine; Glutamyl-Threonine; Glutamyl-Threonyl-Lysine; Glutamyl-Tryptophanyl-Alanine; Glycyl-Histidyl-Asparagine; Glycyl-Histidyl-Lysine; Glycyl-Lysyl-Cysteine; Glycyl-Lysyl-Phenylalanine; Glycyl-Tyrosyl-Lysine; Glycyl-Valyl-Histidine; Histidyl-Arginyl-Cysteine; Histidyl-Arginyl-Serine; Histidyl-Aspartate; Histidyl-Cystyl-Cysteine; Histidyl-Glutaminyl-Alanine; Histidyl-Glutamate; Histidyl-Glutamyl-Glutamine; Histidyl-Lysyl-Lysine; Histidyl-Histidyl-Lysine; Histidyl-Lysyl-Alanine; Histidyl-Lysyl-Glutamate; Histidyl-Lysyl-Isoleucine; Histidyl-Lysyl-Threonine; Histidyl-Lysyl-Valine; Histidyl-Methionine; Histidyl-Methionyl-Glutamine; Histidyl-Phenylalanyl-Arginine; Histidyl-Prolyl-Lysine; Histidyl-Tryptophanyl-Histidine; Isoleucyl-Arginyl-Isoleucine; Isoleucyl-Asparaginyl-Histidine; Isolecyl-Aspartate; Isolecyl-Glutaminyl-Glutamate; Isolecyl-Glycyl-Arginine; Isolecyl-Prolyl-Lysine; Isolecyl-Seryl-Arginine; Isolecyl-Tryptophanyl-Tyrosine; Leucyl-Alanyl-Arginine; Leucyl-Asparaginyl-Aspartate; Leucyl-Aspartyl-Lysine; Leucyl-Leucyl-Tryptophan; Leucyl-Proline; Leucyl-Prolyl-Arginine; Leucyl-Seryl-Tryptophan; Leucyl-Tryptophan; Leucyl-Tryptophanyl-Arginine; Leucyl-Tyrosyl-Tyrosine; Leucyl-Valine; Lysyl-Arginyl-Leucine; Lysyl-Cysteinyl-Histidine; Lysyl-Glutaminyl-Phenylalanine; Lysyl-Glutamyl-Glutamate; Lysyl-Lysyl-Lysine; Lysyl-Phenylalanyl-Isoleucine; Lysyl-Tryptophanyl-Arginine; Lysyl-Tyrosyl-Isoleucine; Lysyl-Valyl-Phenylalanine; Lysyl-Valyl-Tryptophan; Methionyl-Arginyl-Leucine; Methionyl-Asparaginyl-Tyrosine; Methionyl-Glutaminyl-Tyrosine; Methionyl-Glycyl-Arginine; Methionyl-Histidyl-Lysine; Methionyl-Methionyl-Isoleucine; Methionyl-Phenylalanyl-Arginine; Methionyl-Tryptophanyl-Phenylalanine; Phenylalanyl-Asparaginyl-Methionine; Phenylalanyl-Aspartate; Phenylalanyl-Glutaminyl-Phenylalanine; Phenylalanyl-Leucine; Phenylalanyl-Leucyl-Aspartate; Phenylalanyl-Leucyl-Histidine; Phenylalanyl-Lysyl-Alanine; Phenylalanyl-Lysyl-Proline; Phenylalanyl-Phenylalanine; Phenylalanyl-Phenylalaninyl-Asparagine; Phenylalanyl-Phenylalaninyl-Threonine; Phenylalanyl-Prolyl-Arginine; Phenylalanyl-Seryl-Tryptophan; Phenylalanyl-Threonyl-Lysine; Phenylalanyl-Tryptophanyl-Leucine; Phenylalanyl-Tyrosine; Phenylalanyl-Tyrosinyl-Glutamine; Phenylalanyl-Tyrosinyl-Lysine; Prolyl-Arginyl-Aspartate; Prolyl-Arginyl-Cysteine; Prolyl-Asparaginyl-Cysteine; Prolyl-Cysteine; Prolyl-Glutaminyl-Proline; Prolyl-Glutamatsyl-Lysine; Prolyl-Histidine; Prolyl-Histidyl-Tyrosine; Prolyl-Leucyl-Arginine; Prolyl-Lysyl-Proline; Prolyl-Phenylalanine; Prolyl-Prolyl-Arginine; Prolyl-Prolyl-Proline; Prolyl-Tryptophanyl-Lysine; Prolyl-Tryptophanyl-Threonine; Prolyl-Valyl-Glutamine; Seryl-Arginyl-Alanine; Seryl-Arginyl-Tryptophan; Seryl-Cysteinyl-Arginine; Seryl-Glycyl-Glutamate; Seryl-Lysyl-Histidine; Seryl-Phenylalanyl-Lysine; Seryl-Tryptophanyl-Histidine; Threonyl-Arginyl-Tyrosine; Threonyl-Asparaginyl-Tyrosine; Threonyl-Glutaminyl-Glutamate; Threonyl-Glutaminyl-Tyrosine; Threonyl-Histidinyl-Histidine; Threonyl-Isoleucyl-Arginine; Threonyl-Methionyl-Arginine; Threonyl-Phenylalanyl-Arginine; Threonyl-Seryl-Arginine; Threonyl-Threonyl-Arginine; Threonyl-Tyrosyl-Methionine; Tryptophanyl-Alanyl-Proline; Tryptophanyl-Arginyl-Alanine; Tryptophanyl-Aspartyl-Aspartate.

Boundary reactions, extracellular, closed by default: Tryptophanyl-Glutaminyl-Glutamine; Tryptophanyl-Glutamyl-Glycine; Tryptophanyl-Glutamyl-Leucine; Tryptophanyl-Glutamyl-Proline; Tryptophanyl-Glutamyl-Tyrosine; Tryptophanyl-Glycyl-Leucine; Tryptophanyl-Glycyl-Phenylalanine; Tryptophanyl-Glycyl-Valine; Tryptophanyl-Histidyl-Methionine; Tryptophanyl-Isoleucyl-Lysine; Tryptophanyl-Isoleucyl-Tryptophan; Tryptophanyl-Leucyl-Valine; Tryptophanyl-Lysine; Tryptophanyl-Methionyl-Arginine; Tryptophanyl-Methionyl-Valine; Tryptophanyl-Phenylalanine; Tryptophanyl-Prolyl-Glycine; Tryptophanyl-Prolyl-Leucine; Tryptophanyl-Prolyl-Valine; Tryptophanyl-Seryl-Tyrosine; Tryptophanyl-Threonyl-Glutamate; Tryptophanyl-Threonyl-Isoleucine; Tryptophanyl-Threonyl-Tyrosine; Tryptophanyl-Tyrosyl-Glutamine; Tryptophanyl-Tyrosyl-Tyrosine; Tryptophanyl-Valyl-Aspartate; Tyrosyl-Alanine; Tyrosyl-Alaninyl-Phenylalanine; Tyrosyl-Arginyl-Glutamate; Tyrosyl-Arginyl-Serine; Tyrosyl-Aspartyl-Arginine; Tyrosyl-Cysteinyl-Glycine; Tyrosyl-Cysteinyl-Threonine; Tyrosyl-Glutamate; Tyrosyl-Leucyl-Arginine; Tyrosyl-Phenylalanyl-Tyrosine; Tyrosyl-Threonine; Tyrosyl-Tryptophanyl-Phenylalanine; Tyrosyl-Tyrosine; Tyrosyl-Valyl-Methionine; Valyl-Arginyl-Glycine; Valyl-Histidyl-Asparagine; Valyl-Leucyl-Phenylalanine; Valyl-Lysyl-Tyrosine; Valyl-Phenylalanyl-Arginine; Valyl-Prolyl-Tryptophan; Valyl-Seryl-Arginine; Valyl-Tryptophanyl-Phenylalanine; Valyl-Tryptophanyl-Valine; Valyl-Valine; Tryptophanyl-Glycyl-Aspartate; Hexanoate (N-C6:0); core 4; glcnac-alpha-1,4-core 1; de-Fuc form of PA6 (wo peptide linkage); creatine-phosphate; cis-aconitate; 5beta-cholestane-3alpha,7alpha,26-triol; 7alpha,12alpha-dihydroxycholest-4-en-3-one; Glycylleucine; Glycyl-Phenylalanine; D-glucarate; maltohexaose; 2-methylbutyrylglycine; 3-methylcrotonoylglycine; N-Acetyl-Tyrosine; Vanil-Lactate; N-Acetylvanilalanine; 2-Hydroxy-3-Methyl-Valerate; 2-Methyl-3-Hydroxy-Butyrate; 3-Methyl-Glutaconate; 3-Methyl-Glutarate; Propionyl-Glycine; Mevalonate-Lactone; Tiglyl Glycine; Glutaconate; 3-Hydroxyisovaleric Acid; 5-Hydroxyhexanoic Acid; 7-Hydroxy-Octanoate; Ethylmalonic Acid; Hexanoyl-Glycine; Methyl-Succinate; Suberyl-Glycine; isobutyrylglycine; succinate semialdehyde; 16alpha-hydroxydehydroepiandrosterone; 2-hydroxyestradiol-17beta; 2-methoxyestrone; cholesterol-ester-palm; S-adenosylmethioninamine; apoB100; apoC2; apoC3; 4-S-Glutathionyl-5,6-Dihydroxyindoline; 5-S-Cysteinyldopamine; 6,7-dihydroxy-1,2,3,4-tetrahydroisoquinoline; 5-S-Cysteinylglycine Dopa; 5-S-cysteinyldopa; Galactosyl Glucosyl Ceramide; GA1; GM1b; GD1b; GT1b; 3-Dehydrochenodeoxychollyc acid; 7oxo-3alpha-hydroxy-5beta-cholan-24-oic acid; 3-Dehydrocholic acid; 3oxo-7alpha,12alpha-Dihydroxy-5beta-cholan-24-oic acid; 3-dehydro-Deoxycholate; 3-dehydro-Lithocholate; Cholic acid-24glucuronide, CA-24G; Cholic acid 3-sulfate; Chenodeoxycholic acid-24glucuronide, CDCA-24G; Chenodeoxycholic acid-3glucuronide, CDCA-3G; Deoxycholic acid-24glucuronide, CDA-24G; Deoxycholic acid-3glucuronide, CDA-3G; Deoxycholic acid 3-sulfate; Glycocholic acid 3-sulfate; Glycochenodeoxycholic acid 3-sulfate; Glycodeoxycholic acid 3-sulfate; Glycoursodeoxycholic acid 3-sulfate; Hyocholic acid-24glucuronide, HCA-24G; Hyocholic acid-6glucuronide, HCA-6G; Hyodeoxycholic acid-24glucuronide, HDCA-24G; Hyodeoxycholic acid-6glucuronide, HDCA-6G; Hyocholic acid; gamma-Muricholate; Lithocholic acid-24glucuronide, CDCA-24G; Lithocholic acid-3glucuronide, CDCA-3G; Lithocholic acid 3-sulfate; Taurocholic acid 3-sulfate; Taurochenodeoxycholic acid 3-sulfate; Taurodeoxycholic acid 3-sulfate; Taurohyocholic acid; N-(3alpha,6alpha,7alpha-Trihydroxy-5beta-cholan-24-oyl)taurine; Tauroursodeoxycholic acid 3-sulfate; 13,31-O-Didesmethyl-tacrolimus; 13-O-desmethyl tacrolimus, 13-DMT or M-I; 13,15-O-didesmethyl tacrolimus; 15,31-O-Didesmethyl-tacrolimus; 15-DMT or M-III, 15-O-desmethyl tacrolimus; 1-hydroxy S-ibuprofen; 1-hydroxy S-ibuprofen-glucuronide; 1'-OH-midazolam-glucuronide; 1'-OH-midazolam; 2-hydroxy-atorvastatin-acyl-glucuronide; 2-hydroxy-atorvastatin-lactone / ortho-hydroxy-atorvastatin lactone; 2-hydroxy-R-ibuprofen; 2-hydroxy-S-ibuprofen; 2-hydroxy S-ibuprofen-glucuronide; 31-DMT or M-II, 31-O-desmethyl tacrolimus; 3'-alpha,5'beta-dihydroxy-pravastatin / 3'-alpha5'beta6'beta-trihydroxy pravastatin; 3-hydroxy R-ibuprofen; 3-hydroxy S-ibuprofen; 3-hydroxy S-ibuprofen-glucuronide.

Boundary reactions, extracellular, closed by default: 3-alpha-iso-pravastatin; 3-hydroxy-acetaminophen; 4-beta-OH-gliclazide; 4-OH-midazolam-glucuronide; 4-OH-midazolam; 3-keto-5,6,-dihydroxy-pravastatin; 5,6-epoxy-3-alpha-iso-pravastatin; 5-hydroxy-fluvastatin; 5-hydroxy-fluvastatin-glucuronide; 6-alpha-OH-gliclazide; 6-beta-OH-gliclazide; 6-beta-OH-gliclazide-glucuronide; 6-epipravastatin; 6'-beta-hydroxy simvastatin acid; 6-hydroxy-fluvastatin; 6-hydroxy-fluvastatin-glucuronide; 7-alpha-OH-gliclazide; 7-beta-OH-gliclazide; 7-beta-OH-gliclazide-glucuronide; 7-hydroxy-3-alpha-iso-pravastatin; acetaminophen/paracetamol; Acetaminophen glucuronide; acetaminophen-glutathione-conjugate; AM1A4N (cyclosporine); AM1Ac (cyclosporine); AM1A (cyclosporine); AM1AL (cyclosporine); AM1c4N9 (cyclosporine); AM1c9 (cyclosporine); AM1c (cyclosporine); AM1c-glucuronide (cyclosporine); AM1 (cyclosporine); AM4N9 (cyclosporine); AM4N (cyclosporine); R-carboxy ibuprofen; S-carboxy ibuprofen; S-carboxy ibuprofen glucuronide; carboxy-gliclazide; cerivastatin; cerivastatin-M1; cerivastatin-M23; cerivastatin-M24; cyclosporine-sulphate; cysteine-conjugate-acetaminophen; N-desisopropyl-fluvastatin; dehydro-gliclazide; 31-O-Desmethyl,19-Hydroxy,37, 39-Epoxy-tacrolimus; des-isopropyl-dihydro-fluvastatin-tetranor; des-isopropyl-dihydro-fluvastatin-tetranor-glucuronide; glucuronide-conjugate of 3-methoxy-acetaminophen; Gliclazide; glucuronide-thiomethyl-acetaminophen conjugate; ibuprofen acyl glucuronide; Losartan-E3174/ losartan-M6; Losartan; Losartan-N1-glucuronide; Losartan-M1; Losartan-M2; Losartan-M4 (glucuronide derivative); Losartan-M5; Losartan-N2-glucuronide / Losartan-M7; Midazolam-glucuronide; acetaminophen-mercapturate-conjugate/N-acetyl-cysteine-acetaminophen; Methyl-hydroxy-gliclazide; acid metabolite of nifedipine; lactone form of nifedipine; oxypurinol-1-riboside; oxypurinol-7-riboside; des-isoproylpropionic-acid-fluvastatin; pitavastatin-lactone; pravastatin glucuronide; sulphate-conjugate-3-methoxy-acetaminophen; simvastatin dihydroxy acid form; sulphate-conjugate of thiomethyl-acetaminophen; sulphate-conjugate-acetaminophen; taurine conjugate of S-ibuprofen; threo-isomer of fluvastain; trans-lactone-fluvastatin; Torasemide; Torasemide-M1; Torasemide-M3; Torasemide-M5; triol metabolite of pravastatin; thiomethyl-sulphoxide-acetaminophen-glucuronide; thiomethyl-sulphoxide-acetaminophen-sulphate; 1-alpha,25-dihydroxyvitamin D2; 1,2-diacylglycerol-chylomicron pool; 1,2-diacylglycerol-VLDL pool; fatty acid-uptake pool; carbonate; 20-hydroxy-arachidonate; xenobiotics; 1,2-diacylglycerol-LD-PC pool; N-formyl-L-glutamate; dehydrocholic acid; omega-muricholic acid; taurohyocholic acid; glycohyocholic acid; glycohyodeoxycholic acid; glycodehydrocholic acid; hyocholic acid; tauro-omega-muricholic acid; taurodehydrocholic acid; tauro-hyodeoxycholic acid.

Boundary reactions, extracellular, both ways: 4-(n-nitrosomethylamino)-1-(3-pyridyl)-1-butanone; TAG-extraction; propanoate; butyrate; valeric acid; hexanoic acid; octanoic acid; nonanoic acid; decanoic acid; glucose; linoleate; linolenate; phytanic acid; histidine; isoleucine; leucine; lysine; methionine; phenylalanine; threonine; tryptophan; valine; H2O; O2; HDL; chylomicron remnant; VLDL remnant; LDL remnant; CO2; alanine; asparagine; glutamine; tyrosine; cysteine; arginine; glycine; proline; serine; aspartate; glutamate; Pi; NH3; sulfate; urate; Fe2+; HCO3-; H+; choline; ethanolamine; glycerol; acetate; ornithine; sulfite; methylimidazoleacetic acid; 4-aminobutyrate; dopamine; noradrenaline; 5-hydroxy-L-tryptophan; adrenaline; Fe3+; D-aspartate; D-alanine; ethanol; 5-formyl-THF; lactose; H2S; 1-methylnicotinamide; thiamin-P; thiamin-PPP; biotin; biocytin; keratan sulfate I; keratan sulfate I, degradation product 1; keratan sulfate II (core 2-linked); keratan sulfate II (core 4-linked); chondroitin sulfate A (GalNAc4S-GlcA) proteoglycan; chondroitin sulfate B - dermatan sulfate (IdoA2S-GalNAc4S) proteoglycan; chondroitin sulfate C (GalNAc6S-GlcA) proteoglycan; chondroitin sulfate D (GlcNAc6S-GlcA2S) proteoglycan; chondroitin sulfate E (GalNAc4,6diS-GlcA) proteoglycan; hyaluronate; de-Fuc form of PA6; PA6; n2m2nmasn; sialyl-Tn antigen; disialyl-T antigen; estradiol-17beta 3-glucuronide; sarcosine; acetoacetate; pyruvate; (R)-3-hydroxybutanoate; L-lactate; D-lactate; mannose; xylitol; fructose; galactose; ADP-ribose; nicotinate; riboflavin; pyridoxine; pantothenate; folate; retinol; iodide; nitrite; chloride; alpha-tocopherol; alpha-tocotrienol; gamma-tocopherol; gamma-tocotrienol; ITP; dITP; ascorbate; thiamin; hydrogen-cyanide; homoserine; leukotriene F4; oxalate; lipoic acid; glucosamine; selenate; 2-acetyl-1-alkyl-sn-glycero-3-phosphocholine; 1-organyl-2-lyso-sn-glycero-3-phosphocholine; citrulline; D-xylose; glycophosphatidylinositol-(GPI)-anchored-protein-precursor; 13-cis-retinoyl-glucuronide; 25-hydroxyvitamin D2; calcidiol; 2-hydroxybutyrate; 2-methylcitrate; 3,4-dihydroxyphenylethyleneglycol; L-dopa; cGMP; L-3-amino-isobutanoate; D-3-amino-isobutanoate; 4-hydroxy-debrisoquine; 4-hydroxyphenylacetate; isocaproic-aldehyde; 4-pyridoxate; 5-alpha-dihydrotestosterone; 5alpha-dihydrotestosterone-glucuronide; pentaglutamyl-folate(DHF); 5-hydroxy-omeprazole; 5-methyl-THF; heptaglutamyl-folate(DHF); L-arabitol; acetaldehyde; acetone.

Boundary reactions, extracellular, both ways: 3,8-LD1; disialylgalactosylgloboside; adenine; adenosine; ADP; ADP-ribose-2-phosphate; etiocholan-3alpha-ol-17-one 3-glucuronide; 1-alkyl-2-lysoglycerol-3-phosphocholine; AKG; beta-alanine; aldosterone; AMP; androsterone; androsterone-glucuronide; antipyrine; 20alpha-hydroxy-4-pregnen-3-one; aquacob(III)alamin; L-arabinose; bilirubin-bisglucuronoside; bilirubin; cAMP; beta-carotene; (-)-trans-carveol; cys-gly; cholate; glycocholate; taurocholate; glycochenodeoxycholate; taurochenodeoxycholate; cholesterol; citrate; CMP; CO; creatine; cytosine; L-carnitine; cortisol; corticosterone; cytidine; deoxycytidine; debrisoquin; dehydroascorbic acid; dehydroepiandrosterone sulfate; dihydrofolate; deoxyinosine; edaravone; dopamine-3-O-sulfate; deoxyuridine; ebastine; hydroxylated-ebastine; estradiol-17beta; 16-glucuronide-estriol; estrone 3-sulfate; formate; III3Fuc-nLc6Cer; IV3NeuAc,III3Fuc-nLc4Cer; IV3Neu5Ac,III4Fuc-Lc4Cer; fucfucfucgalacglc13galacglcgal14acglcgalgluside heparan sulfate; 6-deoxy-L-galactose; globoside; (5-L-glutamyl)-L-amino acid; GD1c; GDP; betaine; glycerate; GMP; GP1calpha; GQ1balpha; guanosine; GT1a; GSSG; GSH; GTP; H2O2; 4-hydroxy-17beta-estradiol; hypoxanthine; IMP; inositol; inosine; cystine; leukotriene B4; leukotriene C4; LTD4; leukotriene E4; limonene; methanol; L-metanephrine; methylglyoxal; NAD+; NADP+; nicotinamide; NO; norepinephrine sulfate; 9-O-acetylated-GD3; 9-O-acetylated-GT3; omeprazole; [protein]-L-lysine; phenylacetylglutamine; progesterone; prostaglandin D2; prostaglandin E1; prostaglandin E2; prostaglandin F2alpha; pyridoxamine; pyridoxal; ribitol; retinoate; retinoyl-glucuronide; ribose; (S)-3-sulfolactate; sphinganine-1-phosphate; sphingosine-1-phosphate; serotonin; succinate; sucrose; D-tagatose; taurine; thiocyanate; THF; thymidine; thyroxine; triiodothyronine; testosterone; testosterone glucuronide; thiosulfate; thromboxane A2; UDP; UMP; uracil; urea; uridine; UTP; vitamin D2; vitamin D3; 19-hydroxytestosterone; galactosylglycerol; maltodecaose; XTP; estriol; etiocholanolone; D-ornithine; D-arginine; ADP-glucose; ADP-mannose; D-ribulose; creatinine; glucose-1,6-bisphosphate; L-iduronic acid; D-glucitol; G00022.

Boundary reactions, extracellular, both ways: G00032; N-acetyl-D-mannosamine; orotate; pyridoxal-phosphate; xanthurenate; homovanillate; G00040; V3(NeuAc)2-Gb5Cer; n5m2masn; coproporphyrin I; coproporphyrin III; gpi_sig; dgpi_prot heparan sulfate; dem2emgacpail_prot heparan sulfate; 3-deoxy-D-glycero-D-galacto-2-nonulosonic acid; mem2emgacpail_prot heparan sulfate; m3gacpail_prot heparan sulfate; spermine; glycogen; adrenic acid; eicosanoate; arachidonate; ATP; DPA; DHA; 1,2-diacylglycerol-LD-TAG pool; (4Z,7Z,10Z,13Z,16Z)-DPA; dihomo-gamma-linolenate; omega-3-arachidonic acid; elaidate; (S)-Glycerate; palmitate; palmitolate; cerotic acid; histamine; margaric acid; lignocerate; gamma-linolenate; 1-acylglycerol-3P pool; nervonic acid; stearate; oleate; PC-LD pool; PG-CL pool; Phytanate; PS-LD pool; pentadecylic acid; retinyl-ester; stearidonic acid; TAG-VLDL pool; (6Z,9Z,12Z,15Z,18Z,21Z)-THA; (9Z,12Z,15Z,18Z,21Z)-TPA; (6Z,9Z,12Z,15Z,18Z)-TPA; (9Z,12Z,15Z,18Z)-TTA; EPA; myristic acid; cis-vaccenic acid; cholesterol-ester pool; cholest-5-ene-3beta,7alpha,24(S)-triol; cholest-5-ene-3beta,7alpha,25-triol; cholest-5-ene-3beta,7alpha,27-triol; 4-aminobutanal; CTP; dGMP; dGTP; glycerone; DHAP; FAD; formaldehyde; glucose-1-phosphate; 3-ketolactose; uroporphyrinogen I; coproporphyrinogen I; GM2; GM1; PRPP; UDP-glucose; CDP; antitrypsin; apoA1; MAM00186s; chitobiose; Chenodeoxycholate; taurolithocholate; glycolithocholate; tauroursodeoxycholate; glycoursodeoxycholate; sulfochenodeoxycholate; lithocholate; ursodeoxycholate; sulfoglycolithocholate; sulfotaurolithocholate; prostaglandin A1; prostaglandin A2; prostaglandin B2; prostaglandin E3; prostaglandin F1alpha; hypothiocyanite; Cyanosulfurous Acid Anion; Cyanate; 2,3-cyclic-UMP; 3-UMP; nitryl-chloride; gamma-CEHC-glucuronide; gamma-carboxyethyl-hydroxychroman; ceramide pool; hepoxilin A3; 3-Hydroxy Butyryl Carnitine; 3-Hydroxydodecanoylcarnitine; 3-Hydroxydecanoylcarnitine; 3-Hydroxyhexadecenoylcarnitine; 3-Hydroxyhexadecanoylcarnitine; 3-Hydroxy-Isovaleryl Carnitine; 3-Hydroxyoctadecadienoylcarnitine; 3-Hydroxyoctadecanoyl Carnitine; 3-Hydroxy-Tetradecanoyl Carnitine; 3-Hydroxy Tetradecenoyl-7-Carnitine; 3-Hydroxy Trans7,10-Hexadecadienoyl Carnitine; 3-Hydroxy Trans5,8Tetradecadienoyl Carnitine; Decanoyl Carnitine; Sebacoyl Carnitine; Dodecanedioyl Carnitine; Hexadecanedioic Acid Mono-L-Carnitine Ester; Malonyl Carnitine; O-butanoylcarnitine; Succinyl Carnitine; Tiglyl Carnitine; Glutaryl Carnitine; Hexanoyl Carnitine; Adipoyl Carnitine; L-octanoylcarnitine; Suberyl Carnitine; cis-erucic acid; behenic acid; Docosanedioicacid; Isovaleryl Carnitine; trans-4-hydroxy-L-proline; carnosine; 3alpha,12alpha-dihydroxy-5beta-cholanate; Glycyl-Glycine; Glycylsarcosine; Leucylleucine; taurodeoxycholate; FMN; ubiquinone; ubiquinol; 4-hydroxyphenylpyruvate; 3-methyl-2-oxobutyrate; 2-oxo-3-methylvalerate; 4-methyl-2-oxopentanoate.

Boundary reactions, extracellular, both ways: 5-methylthioadenosine; 5-oxoproline; SAH; anthranilate; 2-phospho-D-glycerate; 5-hydroxyindoleacetate; phosphocholine; L-cystathionine; dimethylglycine; ethanolamine-phosphate; sn-glycerol-3-PC; glyceraldehyde; guanidinoacetate; homocysteine; isocitrate; 4-hydroxy-2-quinolinecarboxylic acid; L-2-aminoadipate; kynurenine; PEP; quinolinate; xanthosine; 3-phospho-D-glycerate; 3-hydroxyanthranilate; UDP-glucuronate; 3-hydroxy-L-kynurenine; sn-glycerol-3-phosphate; argininosuccinate; O-acetylcarnitine; O-propanoylcarnitine; (6Z,9Z)-octadecadienoylcarnitine; octadecenoylcarnitine(5); stearoylcarnitine; L-palmitoylcarnitine; 8,9-EET; 12(S)-HPETE; 15(S)-HPETE; 15-Keto-Prostaglandin F2A; 4-hydroxyphenyllactate; 3-hydroxyisobutyrate; hydracrylate; 3-(3-Hydroxy-Phenyl)Propionate Hydroxy Derivative Glucuronide; 3-Methylhistidine; 4-acetamidobutanoate; gamma-butyrobetaine; dihydrothymine; 5,6-Dihydrouracil; 5(S)-HPETE; provitamin D3; Acetyl-Glycine; N-acetylornithine; Adipic Acid; SAM; 19-Hydroxyandrost-4-Ene-3,17-Dione; biliverdin; (S)-2-aminobutanoate; 13(S)-HPODE; 5(S)-HETE; prostaglandin J2; lipoxin A4; anandamide; 5,6-EET; 11,12-EET; 14,15-EET; 9(10)-EpOME; 12(13)-EpOME; 6-oxo-prostaglandin F1alpha; beta-hydroxy-beta-methylbutyrate; 3-O-methyldopa; 6-trans-LTB4; 15(S)-HETrE; 15-deoxy-PGD2; androsterone sulfate; 15(S)-HEPE; leukotriene B5; 14,15-DiHETE; cortisone; Dodecanedioic Acid; methylmalonate; Hexadecanediocacid; homogentisate; homocarnosine; Homocitrulline; hexanoyl-CoA; L-pipecolate; (R)-mevalonate; inositol-1-phosphate; L-hydroxylysine; Sebacicacid; Suberic Acid; N6,N6,N6-trimethyl-L-lysine; tetradecenoylcarnitine(5); thromboxane B2; urocanate; 10-HETE; 3-(3-Hydroxy-Phenyl)Propionate; 3-methoxytyramine; 5-aminolevulinate; D-Arabitol; allantoin; cis-gondoic acid; lauric acid; glycolate; L-cysteate; phenylacetate; 3-phosphoserine; (9E)-tetradecenoic acid; hippurate; benzoate; normetanephrine; 16alpha-hydroxyestrone; retinal; maltotetraose; L-Prolinylglycine; dihydrobiopterin; tetrahydrobiopterin; SM pool; L-Homocystine; F1alpha; N-acetylgalactosamine; N-acetylneuraminate; azelaic acid; O-methylhippurate; glycogenin G4G4; 3alpha,7alpha-dihydroxy-5beta-cholestanate; 3alpha,7alpha,12alpha-trihydroxy-5beta-cholestanate; 7alpha-hydroxycholest-4-en-3-one; 7-Ketolithocholate; 2-oxobutyrate; D-gluconic acid; fumarate; Glycylproline; malate; PPi; indoleacetate; NH4+; galactitol; glucuronate; putrescine; spermidine; xanthine; 4-hydroxybenzoate; 3,4-dihydroxyphenylacetate; phenylpyruvate; tyramine; 2-hydroxyphenylacetate; lanosterol; vanillylmandelate; glyoxalate; isovalerylglycine; Succinylacetone.

Boundary reactions, extracellular, both ways: 2-Hydroxy-Isovalerate; 2-Methyl-3-Hydroxy-Valerate; 3-Hydroxy-3-Methyl-Glutarate; 3-Hydroxy-Glutarate; 3-Hydroxy-Adipate; 3-Hydroxy-Sebacic Acid; 3-Hydoxy-Suberic Acid; 4-Hydroxy-Butyrate; 7Z,10Z-Hexadecadienoic Acid; (Z,Z,Z)-7,10,13-Hexadecatrienoic Acid; Trans-Delta-2-Heptadecanoic Acid; Trans,Cis,Cis-2,11,14-Eicosatrienoic Acid; 5,8,11,14,17-Eicosapentenoic Acid; N-acetyl-L-cysteine; 4-coumarate; 15(R)-HEPE; ecgonine-methyl ester; 12-hydroxy-arachidonate; 18-hydroxy-arachidonate; squalene; 5-guanidino-2-oxopentanoate; 4-androstene-3,17-dione; dehydroepiandrosterone; 5alpha-androstane-3,17-dione; 5alpha-androstane-3alpha,17beta-diol; estrone; 2-hydroxyestrone; 2-methoxyestradiol-17beta; 21-hydroxyallopregnanolone; 11-deoxycortisol; 11-deoxycorticosterone; pregnenolone; allopregnanolone; 17alpha-hydroxyprogesterone; 17alpha-hydroxypregnenolone; 5alpha-pregnane-3,20-dione; pregnenolone sulfate; 17alpha-hydroxypregnenolone sulfate; 24-hydroxycholesterol; 26-hydroxycholesterol; 25-hydroxycholesterol; desmosterol; cholesterol-sulfate; 3-iodo-L-tyrosine; 3,5-diiodo-L-tyrosine; 13-cis-retinoate; 9-cis-retinoate; 2,5-dihydroxybenzoate; 3,4-dihydroxymandelate; formyl-N-acetyl-5-methoxykynurenamine; peroxynitrite; (18R)-HEPE; 5(S)-HEPE; 5,15-DiHETE; 15-deoxy-prostaglandin J2; 11-dehydro-thromboxane B2; 4-hydroxy-2-nonenal; homocysteine-thiolactone; gamma-glutamyl-cysteine; N8-acetylspermidine; 5-methoxytryptophol; melatonin; 6-hydroxymelatonin; tryptamine; picolinic acid; N-methylsalsolinol; salsolinol; uroporphyrin I; N-methylhistamine; porphobilinogen; 1,3-diaminopropane; methylamine; propane-1,2-diol; L-xylulose; D-xylulose; malonic-dialdehyde; sphingosine; hexadecenoylcarnitine(9); imidazole-4-acetate; 5-hydroxytryptophol; 5,10-methylene-THF; protoporphyrin; aminoacetone; quinonoid dihydrobiopterin; sphinganine; selenomethionine; N1-acetylspermidine; calcitriol; pristanic acid; 12,13-hydroxyoctadec-9(z)-enoate; 9,10-hydroxyoctadec-12(Z)-enoate; fructose-1,6-bisphosphate; cocaine; 5-amino-2-oxopentanoic acid; apoC1; apoE; Dopamine 4-O-Sulphate; Dopamine-4-O-Glucuronide; Dopamine-3-O-Glucuronide; 5-S-glutathionyl-dopamine; 1,2-dehydrosalsolinol; GD3; glucosylceramide pool; GM3; CMP-N-acetylneuraminate; GD2; GD1a; 3,4-Dihydroxyphenylethanol; PI pool; 12(S)-HHT; 5-S-glutathionyl-L-dopa; Ganglioside Gm1; NADH; Ursodeoxycholic acid 3-sulfate; 12-HT or M-VI, 12-hydroxy tacrolimus; 1,4-Dihydroxy-midazolam; 2-hydroxy-atorvastatin-acid / ortho-hydroxy-atorvastatin acid; 2-hydroxy-atorvastatin-lactone-glucuronide; 3',5'-dihydrodiol-simvastatin-lactone form; 3''-hydroxy-lovastatin acid form; 3'-S-hydroxy-pravastatin; 3'-S-hydroxy-pravastatin-tetranor; 3'-hydroxy-simvastatin-acid form; 4-hydroxy-atorvastatin-acid / para-hydroxy-atorvastatin acid; 4-hydroxy-atorvastatin-lactone / para-hydroxy-atorvastatin lactone; 6'-beta-carboxy-simvastatin-acid form; 6'-beta-hydroxy-lovastatin lactone form; 6'-beta-hydroxy-methyl-simvastatin-acid form; 6'-exomethylene-lovastatin-acid form; 6'-exomethylene-lovastatin lactone form; allopurinol; AM19 (cyclosporine); AM9 (cyclosporine); atorvastatin-acid; atorvastatin-lactone; cyclosporine; deoxy-fluvastatin-dinor; desacyl dehydro-pravastatin; fluvastatin; ibuprofen-R; ibuprofen-S; 3'-hydroxy-iso-delta-4',5'-hydroxy acid form of lovastatin; lovastatin lactone form; Midazolam; N-desmethyl-rosuvastatin; Nitropyridine metabolite of nifedipine; hydroxy metabolite of nifedipine; oxypurinol; pitavastatin; pitavastatin-M3.

Boundary reactions, extracellular, both ways: pravastatin; rosuvastatin; rosuvastatin-5S-lactone; simvastatin lactone form; Tacrolimus; 2-arachidonoylglycerol; TAG-chylomicron pool; fatty acid-chylomicron pool; 1-acylglycerol-chylomicron pool; fatty acid-VLDL pool; 1-acylglycerol-VLDL pool; (10Z)-heptadecenoic acid; (11Z,14Z)-eicosadienoic acid; (11Z,14Z,17Z)-eicosatrienoic acid; (13Z)-eicosenoic acid; (13Z)-octadecenoic acid; (13Z,16Z)-docosadienoic acid; (7Z)-octadecenoic acid; (7Z)-tetradecenoic acid; 10,13,16,19-docosatetraenoic acid; 10,13,16-docosatriynoic acid; 12,15,18,21-tetracosatetraenoic acid; 13,16,19-docosatrienoic acid; 7-palmitoleic acid; 8,11-eicosadienoic acid; 9-eicosenoic acid; 9-heptadecylenic acid; cis-cetoleic acid; henicosanoic acid; mead acid; nonadecylic acid; physeteric acid; tricosanoic acid; tridecylic acid; ximenic acid; bile-PC pool; retinyl palmitate; biomass; chenodiol; LacCer pool; steroids; arachidonate derivatives.